Pathway: Sulfur cycle - Bacillus cereus ATCC 10987
KEGG pathway bca01320
Organism: Bacillus cereus ATCC 10987 (Prokaryotes > Bacteria > Bacilli > Bacillus)
Genes are placed on KEGG's reference pathway by orthology. The organism may not use every step.
Class: Pathway map

[Assimilatory sulfate reduction, sulfate => H2S (module M00176, partly present)]
(1) Sulfate => Adenylyl sulfate. ATP + Sulfate <=> Diphosphate + Adenylyl sulfate (R00529, EC 2.7.7.4). Catalysed by sulfate adenylyltransferase: sat (BCE_1545).
(2) Adenylyl sulfate => 3'-Phosphoadenylyl sulfate. ATP + Adenylyl sulfate <=> ADP + 3'-Phosphoadenylyl sulfate (R00509, EC 2.7.1.25). Catalysed by adenylylsulfate kinase: cysC (BCE_1546).
(3) 3'-Phosphoadenylyl sulfate => Sulfite. Thioredoxin + 3'-Phosphoadenylyl sulfate <=> Thioredoxin disulfide + Sulfite + Adenosine 3',5'-bisphosphate (R02021, EC 1.8.4.8). Catalysed by phosphoadenosine phosphosulfate reductase: cysH (BCE_1544).
(4) Sulfite => Hydrogen sulfide. Hydrogen sulfide + 3 NADP+ + 3 H2O <=> Sulfite + 3 NADPH + 3 H+ (R00858, EC 1.8.1.2). Catalysed by sulfite reductase (NADPH) flavoprotein alpha-component: BCE_4901.

[Further reactions]
- Hydrogen sulfide => L-Cysteine. O-Acetyl-L-serine + Hydrogen sulfide <=> L-Cysteine + Acetate (R00897, EC 2.5.1.47). Catalysed by cysteine synthase: cysK (BCE_0066), cysK (BCE_1919).

[Other genes on the map]
- BCE_4431: conserved hypothetical protein [K16937; EC 1.8.5.2]

[Modules complete in this genome]
- Cysteine biosynthesis, serine => cysteine (M00021)
